A KEGG organism pathway
Organism: Erwinia sp. Ejp617 (Prokaryotes > Bacteria > Enterobacteria > Erwinia)
Genes are placed on KEGG's reference pathway by orthology. The organism may not use every step.

## Reaction sequence 1
Step 1: L-Valine <=> 3-Methyl-2-oxobutanoic acid. L-Valine + 2-Oxoglutarate <=> 3-Methyl-2-oxobutanoic acid + L-Glutamate (R01214, EC 2.6.1.42). Catalysed by branched-chain amino acid aminotransferase: ilvE (EJP617_13710), EJP617_32610.
Step 2: 3-Methyl-2-oxobutanoic acid => 2-Dehydropantoate. 5,10-Methylenetetrahydrofolate + 3-Methyl-2-oxobutanoic acid + H2O <=> Tetrahydrofolate + 2-Dehydropantoate (R01226, EC 2.1.2.11). Catalysed by 3-methyl-2-oxobutanoate hydroxymethyltransferase: panB (EJP617_02600).
Step 3: 2-Dehydropantoate <=> (R)-Pantoate. (R)-Pantoate + NADP+ <=> 2-Dehydropantoate + NADPH + H+ (R02472, EC 1.1.1.169). Catalysed by 2-dehydropantoate 2-reductase: panE (EJP617_20960).
Step 4: New starting compound: L-Aspartate => beta-Alanine. L-Aspartate <=> beta-Alanine + CO2 (R00489, EC 4.1.1.11). Catalysed by aspartate 1-decarboxylase: panD (EJP617_02620).
Step 5: (R)-Pantoate + beta-Alanine => Pantothenate. ATP + (R)-Pantoate + beta-Alanine <=> AMP + Diphosphate + Pantothenate (R02473, EC 6.3.2.1). Catalysed by pantoate--beta-alanine ligase: panC (EJP617_02610).

## Reaction sequence 2
Step 1: Pantothenate => D-4'-Phosphopantothenate. ATP + Pantothenate <=> ADP + D-4'-Phosphopantothenate (R03018, EC 2.7.1.33). Catalysed by type I pantothenate kinase: coaA (EJP617_13350).
Step 2: D-4'-Phosphopantothenate => (R)-4'-Phosphopantothenoyl-L-cysteine. CTP + D-4'-Phosphopantothenate + L-Cysteine <=> CMP + Diphosphate + (R)-4'-Phosphopantothenoyl-L-cysteine (R04231, EC 6.3.2.5). Catalysed by phosphopantothenoylcysteine decarboxylase / phosphopantothenate---cysteine ligase: dfp (EJP617_12370).
Step 3: (R)-4'-Phosphopantothenoyl-L-cysteine => Pantetheine 4'-phosphate. (R)-4'-Phosphopantothenoyl-L-cysteine <=> Pantetheine 4'-phosphate + CO2 (R03269, EC 4.1.1.36). Catalysed by phosphopantothenoylcysteine decarboxylase / phosphopantothenate---cysteine ligase: dfp.
Step 4: Pantetheine 4'-phosphate <=> Dephospho-CoA. ATP + Pantetheine 4'-phosphate <=> Diphosphate + Dephospho-CoA (R03035, EC 2.7.7.3). Catalysed by pantetheine-phosphate adenylyltransferase: coaD (EJP617_12420).
Step 5: Dephospho-CoA => CoA. ATP + Dephospho-CoA <=> ADP + CoA (R00130, EC 2.7.1.24). Catalysed by dephospho-CoA kinase: coaE (EJP617_03230).

## Further reactions
* Pantetheine 4'-phosphate <=> Dephospho-CoA. Dephospho-CoA + H2O <=> Pantetheine 4'-phosphate + AMP (R03036, EC 3.6.1.9). Catalysed by nucleoside triphosphate diphosphatase: mazG (EJP617_18960).
* CoA + Apo-[acyl-carrier protein] => Acyl-carrier protein + Adenosine 3',5'-bisphosphate. CoA + Apo-[acyl-carrier protein] <=> Adenosine 3',5'-bisphosphate + Acyl-carrier protein (R01625, EC 2.7.8.7). Catalysed by holo-[acyl-carrier protein] synthase: acpS (EJP617_00800); enterobactin synthetase component D / holo-[acyl-carrier protein] synthase: ngrA (EJP617_33900).
* Acyl-carrier protein => Pantetheine 4'-phosphate + Apo-[acyl-carrier protein]. Acyl-carrier protein + H2O <=> Pantetheine 4'-phosphate + Apo-[acyl-carrier protein] (R01623, EC 3.1.4.14). Catalysed by acyl carrier protein phosphodiesterase: acpH (EJP617_20770).
* Pyruvate => (S)-2-Acetolactate. (S)-2-Acetolactate + CO2 <=> 2 Pyruvate (R00226, EC 2.2.1.6). Catalysed by acetolactate synthase I/II/III large subunit: ilvI (EJP617_03640), budB (EJP617_11870), ilvG (EJP617_13690); acetolactate synthase I/III small subunit: ilvH (EJP617_03630); acetolactate synthase II small subunit: EJP617_13700.
* (S)-2-Acetolactate => (R)-2,3-Dihydroxy-3-methylbutanoate. (R)-2,3-Dihydroxy-3-methylbutanoate + NADP+ <=> (S)-2-Acetolactate + NADPH + H+ (R04439, EC 1.1.1.86). Catalysed by ketol-acid reductoisomerase: ilvC (EJP617_13750).
* (R)-2,3-Dihydroxy-3-methylbutanoate => 3-Methyl-2-oxobutanoic acid. (R)-2,3-Dihydroxy-3-methylbutanoate <=> 3-Methyl-2-oxobutanoic acid + H2O (R04441, EC 4.2.1.9). Catalysed by dihydroxy-acid dehydratase: ilvD (EJP617_13720).
* Pantetheine => Pantetheine 4'-phosphate. ATP + Pantetheine <=> ADP + Pantetheine 4'-phosphate (R02971, EC 2.7.1.33). Catalysed by type I pantothenate kinase: coaA.
* N-((R)-Pantothenoyl)-L-cysteine => (R)-4'-Phosphopantothenoyl-L-cysteine. ATP + N-((R)-Pantothenoyl)-L-cysteine <=> ADP + (R)-4'-Phosphopantothenoyl-L-cysteine (R04391, EC 2.7.1.33). Catalysed by type I pantothenate kinase: coaA.

## Other genes on the map
* /: holo-[acyl-carrier protein] synthase [EC:6.3.2.14 2.7.8.7]

Name of this pathway: Pantothenate and CoA biosynthesis - Erwinia sp. Ejp617
KEGG pathway erj00770
Class: Metabolism > Metabolism of cofactors and vitamins

## Modules complete in this genome
* Valine/isoleucine biosynthesis, pyruvate => valine / 2-oxobutanoate => isoleucine (M00019)
* Pantothenate biosynthesis, valine/L-aspartate => pantothenate (M00119)
* Coenzyme A biosynthesis, pantothenate => CoA (M00120)
